Cardiolipin Biosynthesis CL(11:0/a-13:0/16:0/16:0) (SMP0260115)

Organism: Mus musculus
Category: Metabolite Pathway / Metabolic

Reactions among these elements:
1. Dihydroxyacetone phosphate + NADH => Glycerol 3-phosphate + NAD; catalysed by Glycerol-3-phosphate dehydrogenase [NAD(+)], cytoplasmic (Gpd1)

Proteins:
Glycerol-3-phosphate dehydrogenase [NAD(+)], cytoplasmic (Gpd1, P13707); Glycerol-3-phosphate dehydrogenase [NAD(+)], cytoplasmic (Gpd1, Q5DTS5); 1-Acyl-sn-glycerol-3-phosphate acyltransferase epsilon (Agpat5, Q9D1E8); 1-acyl-sn-glycerol-3-phosphate acyltransferase epsilon (Agpat5, Q8CGN6); Phosphatidate cytidylyltransferase 2 (Cds2, Q99L43); Phosphatidate cytidylyltransferase 2 (Cds2, Q6NSU1); CDP-diacylglycerol--glycerol-3-phosphate 3-phosphatidyltransferase, mitochondrial (Pgs1, Q8BHF7); CDP-diacylglycerol--glycerol-3-phosphate 3-phosphatidyltransferase, mitochondrial (Pgs1, Q8R4R7); Phosphatidylglycerophosphatase and protein-tyrosine phosphatase 1 (Ptpmt1, Q66GT5); Phosphatidylglycerophosphatase and protein-tyrosine phosphatase 1 (Ptpmt1, Q9D622); Glycerol-3-phosphate acyltransferase; Cardiolipin synthase

Genes in the diagram:
Gpam, Crls1

Metabolites:
Anteisotridecanoyl-CoA; CDP-DG(16:0/16:0); Coenzyme A; Cytidine monophosphate; Cytidine triphosphate; Dihydroxyacetone phosphate; Glycerol 3-phosphate; Hydrogen Ion; NAD; NADH; PG(16:0/16:0); Phosphate; Pyrophosphate; Undecanoyl-CoA; Water

Summary:
Cardiolipin (CL) is an important component of the inner mitochondrial membrane where it constitutes about 20% of the total lipid composition. It is essential for the optimal function of numerous enzymes that are involved in mitochondrial energy metabolism (Wikipedia). Cardiolipin biosynthesis occurs mainly in the mitochondria, but there also exists an alternative synthesis route for CDP-diacylglycerol that takes place in the endoplasmic reticulum. This second route may supplement this pathway. All membrane-localized enzymes are coloured dark green in the image. First, dihydroxyacetone phosphate (or glycerone phosphate) from glycolysis is used by the cytosolic enzyme glycerol-3-phosphate dehydrogenase [NAD(+)] to synthesize sn-glycerol 3-phosphate. Second, the mitochondrial outer membrane enzyme glycerol-3-phosphate acyltransferase esterifies an acyl-group to the sn-1 position of sn-glycerol 3-phosphate to form 1-acyl-sn-glycerol 3-phosphate (lysophosphatidic acid or LPA). Third, the enzyme 1-acyl-sn-glycerol-3-phosphate acyltransferase converts LPA into phosphatidic acid (PA or 1,2-diacyl-sn-glycerol 3-phosphate) by esterifying an acyl-group to the sn-2 position of the glycerol backbone. PA is then transferred to the inner mitochondrial membrane to continue cardiolipin synthesis. Fourth, magnesium-dependent phosphatidate cytidylyltransferase catalyzes the conversion of PA into CDP-diacylglycerol. Fifth, CDP-diacylglycerol--glycerol-3-phosphate 3-phosphatidyltransferase synthesizes phosphatidylglycerophosphate (PGP). Sixth, phosphatidylglycerophosphatase and protein-tyrosine phosphatase dephosphorylates PGP to form phosphatidylglycerol (PG). Last, cardiolipin synthase catalyzes the synthesis of cardiolipin by transferring a phosphatidyl group from a second CDP-diacylglycerol to PG. It requires a divalent metal cation cofactor.

References:
PMID 3027100, PMID 3755721, PMID 3015943, PMID 1721057, PMID 16682971, PMID 16141072